EMBL GEMs Dietzia alimentaria BP 27 1: Transport, extracellular
Organism: Dietzia alimentaria BP 27 1
29 reactions and 18 genes.
The model file names no subsystems; reactions are grouped by the subsystem or pathway that their identifiers have in BiGG, VMH, KEGG or MetaCyc, so a group may be only a fragment of its pathway.

1. 4 aminobutyrate reversible transport in via proton symport
   4-Aminobutanoate [extracellular space] + H+ [extracellular space] <=> 4-Aminobutanoate [cytosol] + H+ [cytosol]

2. Acetoacetate transport via proton symport
   Acetoacetate [extracellular space] + H+ [extracellular space] <=> Acetoacetate [cytosol] + H+ [cytosol]

3. Acetaldehyde reversible transport
   Acetaldehyde [extracellular space] <=> Acetaldehyde [cytosol]
   Genes: none (spontaneous)

4. L alanine reversible transport via proton symport
   L-Alanine [extracellular space] + H+ [extracellular space] <=> L-Alanine [cytosol] + H+ [cytosol]
   Genes: WP_069388779.1

5. Alanine-Sodium symporter
   L-Alanine [extracellular space] + Sodium [extracellular space] => L-Alanine [cytosol] + Sodium [cytosol]
   Genes: WP_069388779.1

6. ARGtiDF
   L-Arginine [extracellular space] <=> L-Arginine [cytosol]
   Genes: WP_067715427.1

7. Benzoate transport (diffusion)
   Benzoate [extracellular space] <=> Benzoate [cytosol]
   Genes: none (spontaneous)

8. Choline transport via proton symport
   Choline [extracellular space] + H+ [extracellular space] <=> Choline [cytosol] + H+ [cytosol]
   Genes: WP_069388503.1

9. CO2 transporter via diffusion
   CO2 [extracellular space] <=> CO2 [cytosol]
   Genes: none (spontaneous)

10. D lactate transport via proton symport
   H+ [extracellular space] + D-Lactate [extracellular space] <=> H+ [cytosol] + D-Lactate [cytosol]

11. Ethanolamine transport via diffusion  extracellular
   Ethanolamine [extracellular space] <=> Ethanolamine [cytosol]

12. Glyceraldehyde facilitated diffusion
   D-Glyceraldehyde [extracellular space] <=> D-Glyceraldehyde [cytosol]

13. Glycine reversible transport via proton symport
   Glycine [extracellular space] + H+ [extracellular space] <=> Glycine [cytosol] + H+ [cytosol]
   Genes: WP_069388779.1

14. Guanine reversible transport via proton symport
   Guanine [extracellular space] + H+ [extracellular space] => Guanine [cytosol] + H+ [cytosol]
   Genes: WP_067712674.1

15. H2O transport via diffusion
   H2O [extracellular space] <=> H2O [cytosol]
   Genes: WP_069389730.1 (can also be spontaneous)

16. H2St
   Hydrogen sulfide [extracellular space] <=> Hydrogen sulfide [cytosol]
   Genes: none (spontaneous)

17. Hypoxanthine reversible transport via proton symport
   H+ [extracellular space] + Hypoxanthine [extracellular space] => H+ [cytosol] + Hypoxanthine [cytosol]
   Genes: WP_067712674.1

18. Potassium reversible transport  via proton symport
   H+ [extracellular space] + Potassium [extracellular space] => H+ [cytosol] + Potassium [cytosol]
   Genes: WP_061229485.1 or WP_061913872.1

19. LYStiDF
   L-Lysine [extracellular space] <=> L-Lysine [cytosol]
   Genes: WP_067715427.1

20. Sodium proton antiporter  HNA is 11
   Sodium [cytosol] + H+ [extracellular space] => H+ [cytosol] + Sodium [extracellular space]
   Genes: WP_067719286.1 or WP_067719289.1 or WP_069388498.1 or WP_069388537.1 or WP_069390353.1 or WP_082923947.1

21. Ammonia reversible transport
   Ammonium [extracellular space] <=> Ammonium [cytosol]
   Genes: WP_067717988.1 (can also be spontaneous)

22. NMN permease
   NMN [extracellular space] => NMN [cytosol]
   Genes: WP_067719042.1

23. NO transport (diffusion)
   Nitric oxide [extracellular space] <=> Nitric oxide [cytosol]

24. O2 transport  diffusion
   O2 [extracellular space] <=> O2 [cytosol]
   Genes: none (spontaneous)

25. Phosphate reversible transport via symport
   H+ [extracellular space] + Phosphate [extracellular space] <=> H+ [cytosol] + Phosphate [cytosol]
   Genes: WP_069388621.1

26. Pantothenate reversible transport via proton symport
   H+ [extracellular space] + (R)-Pantothenate [extracellular space] <=> H+ [cytosol] + (R)-Pantothenate [cytosol]
   Genes: WP_069389713.1

27. Spermidine transport out via proton antiport
   Spermidine [cytosol] + H+ [extracellular space] => H+ [cytosol] + Spermidine [extracellular space]
   Genes: WP_067718383.1

28. Ornithine transport via diffusion
   Ornithine [extracellular space] <=> Ornithine [cytosol]
   Genes: WP_067715427.1

29. Putrescine/ornithine antiporter
   Ornithine [cytosol] + Putrescine [extracellular space] <=> Putrescine [cytosol] + Ornithine [extracellular space]

Genes: WP_069388779.1, WP_067715427.1, WP_069388503.1, WP_067712674.1, WP_069389730.1, WP_061229485.1, WP_061913872.1, WP_067719286.1, WP_067719289.1, WP_069388498.1, WP_069388537.1, WP_069390353.1, WP_082923947.1, WP_067717988.1, WP_067719042.1, WP_069388621.1, WP_069389713.1, WP_067718383.1